Sphingolipid metabolism in Levilactobacillus brevis ATCC 14869 = DSM 20054
Subsystem of Lactobacillus brevis ATCC 14869 (Tjmoutinho/Lactobacillus), a genome-scale metabolic model of Levilactobacillus brevis ATCC 14869 = DSM 20054. It holds 4 reactions and 4 genes.
The model file names no subsystems; reactions are grouped by the subsystem or pathway that their identifiers have in BiGG, VMH, KEGG or MetaCyc, so a group may be only a fragment of its pathway.

1. beta-D-Galactosyl-1,4-beta-D-glucosylceramide galactohydrolase (rxn11567_c), EC 3.2.1.23
   H2O + LacCer <-> Galactose + Glucocerebroside  (cytosol)
   Genes: 649758_._3_._peg_._1455

2. beta-D-Galactosyl-1,4-beta-D-glucosylceramide galactohydrolase (rxn02409_c), EC 3.2.1.23
   H2O + LacCer <-> beta D-Galactose + Glucocerebroside  (cytosol)
   Genes: 649758_._3_._peg_._1455

3. Sphingomyelin cholinephosphohydrolase (rxn01844_c), EC 3.1.4.12
   H2O + Sphingomyelin <-> H+ + Ceramide + Phosphocholine  (cytosol)
   Genes: 649758_._3_._peg_._2278

4. Acylneuraminyl hydrolase (rxn02821_c), EC 3.2.1.18
   Neu5Ac + Cerebroside <-> H2O + GM4  (cytosol)
   Genes: 649758_._3_._peg_._1457 or 649758_._3_._peg_._2305

Genes: 649758_._3_._peg_._1455, 649758_._3_._peg_._2278, 649758_._3_._peg_._1457, 649758_._3_._peg_._2305